flavin biosynthesis II (archaea) in Coprobacillus cateniformis
Subsystem of Generated by homology with MetaCyc database (JunGeng/Microbiota-D3), a genome-scale metabolic model of Coprobacillus cateniformis. It holds 5 reactions and 7 genes.

- ATP + FMN + H+ -> FAD + diphosphate in the system. FAD synthetase;FMN adenylyltransferase (EC 2.7.7.2), encoded by HMPREF0273_RS0100425 [WP_008789522.1].
- D-ribulose 5-phosphate -> 1-deoxy-L-glycero-tetrulose 4-phosphate + formate + H+ in the system. 3,4-dihydroxy-2-butanone-4-phosphate synthase;3,4-dihydroxy-2-butanone 4-phosphate synthase;3,4 dihydroxy-2-butanone-4-phosphate synthase (EC 4.1.99.12), encoded by HMPREF0273_RS0106725 [WP_008394621.1].
- 5-amino-6-(D-ribitylamino)uracil + 1-deoxy-L-glycero-tetrulose 4-phosphate -> 6,7-dimethyl-8-(1-D-ribityl)lumazine + H+ + phosphate + 2 H2O in the system. 6,7-dimethyl-8-ribityllumazine synthase (EC 2.5.1.78), encoded by ribH [WP_008394619.1].
- 2 6,7-dimethyl-8-(1-D-ribityl)lumazine + H+ -> 5-amino-6-(D-ribitylamino)uracil + riboflavin in the system. riboflavine synthetase;riboflavin synthase;riboflaving synthase (EC 2.5.1.9), encoded by ribE [WP_008394622.1].
- 5-amino-6-(5-phospho-D-ribitylamino)uracil + H2O -> 5-amino-6-(D-ribitylamino)uracil + phosphate in the system. 5-amino-6-(5-phospho-D-ribitylamino)uracil phosphatase (EC 3.1.3.104), encoded by HMPREF0273_RS0117625 [WP_008788715.1] or HMPREF0273_RS0108795 [WP_008790853.1] or HMPREF0273_RS0108790 [WP_008790854.1].